ethanol degradation I in an organism or community that the file does not name
Subsystem of B_producta (DriesClose/Validation-PaRMMoSaHN), a genome-scale metabolic model of an organism or community that the file does not name. It holds 17 reactions and 8 genes.

- NAD + Ethanol <-> H+ + NADH + Acetaldehyde in the cytosol. Ethanol:NAD+ oxidoreductase (EC 1.1.1.1), encoded by OCPOBL_15640.
- NAD + Glycerol <-> H+ + NADH + D-Glyceraldehyde in the cytosol. Glycerol:NAD+ oxidoreductase (EC 1.1.1.1), encoded by OCPOBL_05505 or OCPOBL_15640 or OCPOBL_23490.
- NAD + Retinol <-> H+ + NADH + Retinal in the cytosol. Retinol:NAD+ oxidoreductase (EC 1.1.1.1), encoded by OCPOBL_15640.
- H+ + NADH + Propanal <-> NAD + Optal in the cytosol. Propane-1,3-diol:NAD+ 1-oxidoreductase (EC 1.1.1.1), encoded by OCPOBL_06500 or OCPOBL_08295 or OCPOBL_14770 or OCPOBL_15640 or OCPOBL_18875 or OCPOBL_27465.
- NAD + 2-phenylethanol <-> H+ + NADH + alpha-Tolualdehyde in the cytosol. Phenylethylalcohol:NAD+ oxidoreductase (EC 1.1.1.1), encoded by OCPOBL_15640.
- NAD + Tyrosol <-> H+ + NADH + 4-Hydroxyphenylacetaldehyde in the cytosol. 4-Hydroxyphenylethanol:NAD+ oxidoreductase (EC 1.1.1.1), encoded by OCPOBL_15640.
- NAD + 5beta-Cholestane-3alpha,7alpha,26-triol <-> H+ + NADH + 3alpha,7alpha-Dihydroxy-5beta-cholestan-26-al in the cytosol. rxn03282 (EC 1.1.1.1), encoded by OCPOBL_15640.
- NAD + 3,4-Dihydroxyphenylethyleneglycol <-> H+ + NADH + 3,4-Dihydroxymandelaldehyde in the cytosol. 3,4-Dihydroxyphenylethyleneglycol:NAD+ oxidoreductase (EC 1.1.1.1), encoded by OCPOBL_15640.
- NAD + Isoamyl alcohol <-> H+ + NADH + 3-Methylbutanal in the cytosol. 3-Methylbutanol:NAD(P) oxidoreductase (EC 1.1.1.1), encoded by OCPOBL_15640.
- NAD + 1-Naphthalenemethanol <-> H+ + NADH + 1-Naphthaldehyde in the cytosol. 1-hydroxymethylnaphthalene:NAD+ oxidoreductase (EC 1.1.1.1), encoded by OCPOBL_15640.
- NAD + (2-Naphthyl)methanol <-> H+ + NADH + 2-Naphthaldehyde in the cytosol. (2-naphthyl)methanol:NAD+ oxidoreductase (EC 1.1.1.1), encoded by OCPOBL_15640.
- H+ + NADH + Chloral hydrate -> H2O + NAD + Trichloroethanol in the cytosol. Trichloroethanol:NAD+ oxidoreductase (EC 1.1.1.1), encoded by OCPOBL_15640.
- H+ + NADH + Aldophosphamide <-> NAD + Alcophosphamide in the cytosol. alcophosphamide:NAD+ oxidoreductase (EC 1.1.1.1), encoded by OCPOBL_15640.
- NAD + 2-Phenyl-1,3-propanediol monocarbamate <-> H+ + NADH + 3-Carbamoyl-2-phenylpropionaldehyde in the cytosol. 2-phenyl-1,3-propanediol monocarbamate:NAD+ oxidoreductase (EC 1.1.1.1), encoded by OCPOBL_15640.
- NAD + 4-Hydroxy-5-phenyltetrahydro-1,3-oxazin-2-one <-> H+ + NADH + 5-Phenyl-1,3-oxazinane-2,4-dione in the cytosol. 4-hydroxy-5-phenyltetrahydro-1,3-oxazin-2-one:NAD+ oxidoreductase (EC 1.1.1.1), encoded by OCPOBL_15640.
- NAD + trans-3-Chloro-2-propene-1-ol <-> H+ + NADH + 3-Chloroallyl aldehyde in the cytosol. trans-3-Chloro-2-propene-1-ol:NAD+ oxidoreductase (EC 1.1.1.1), encoded by OCPOBL_15640.
- NAD + cis-3-Chloro-2-propene-1-ol <-> H+ + NADH + cis-3-Chloroallyl aldehyde in the cytosol. cis-3-Chloro-2-propene-1-ol:NAD+ oxidoreductase (EC 1.1.1.1), encoded by OCPOBL_15640.

Genes: OCPOBL_15640, OCPOBL_05505, OCPOBL_23490, OCPOBL_06500, OCPOBL_08295, OCPOBL_14770, OCPOBL_18875, OCPOBL_27465